One subsystem of AGORA2 Staphylococcus aureus subsp aureus VRS11b, a genome-scale metabolic model of Staphylococcus aureus subsp aureus VRS11b, version 2.01: 3 reactions and 1 gene.

1. salicylate,NADH:oxygen oxidoreductase, EC 1.14.13.1
   4-Hydroxymethylsalicylate + 2 proton + Nicotinamide adenine dinucleotide - reduced + O2 → 4-Hydroxymethylcatechol + Carbon dioxide + Water + Nicotinamide adenine dinucleotide  (cytosol)
   Genes: MQW_RS16600
   MetaNetX MNXR74932

2. salicylate,NADH:oxygen oxidoreductase, EC 1.14.13.1
   2 proton + m-Cresotic acid + Nicotinamide adenine dinucleotide - reduced + O2 → 4-Methylcatechol + Carbon dioxide + Water + Nicotinamide adenine dinucleotide  (cytosol)
   Genes: MQW_RS16600
   MetaNetX MNXR60327

3. salicylate,NADH:oxygen oxidoreductase, EC 1.14.13.1
   3-Methylsalicylate + 2 proton + Nicotinamide adenine dinucleotide - reduced + O2 → 3-Methylcatechol + Carbon dioxide + Water + Nicotinamide adenine dinucleotide  (cytosol)
   Genes: MQW_RS16600
   MetaNetX MNXR60320

Subsystem: Naphthalene degradation